glycerophospholipid metabolism in Arabidopsis thaliana
Subsystem of Model Exported from COBRA Toolbox (emilpaulitz/PCM), a genome-scale metabolic model of Arabidopsis thaliana. It holds 4 reactions and 9 genes.

- H2O, water [cytosol] + [GP0101] PC(16:0/18:2(9Z,12Z)) [outerChloroplastEnvelopeMembrane] → Choline [cytosol] + H+, proton [cytosol] + [GP1001] PA(16:0/18:2(9Z,12Z)), eukaryotic [outerChloroplastEnvelopeMembrane]. phospholipase D (EC 3.1.4.4), no gene assigned.
- H2O, water [cytosol] + [GP0101] PC(18:2(9Z,12Z)/18:2(9Z,12Z)) [outerChloroplastEnvelopeMembrane] → Choline [cytosol] + H+, proton [cytosol] + [GP1001] PA(18:2(9Z,12Z)/18:2(9Z,12Z)) [outerChloroplastEnvelopeMembrane]. phospholipase D (EC 3.1.4.4), no gene assigned.
- NADH + H+, proton + Dihydroxyacetone phosphate → NAD+ + sn-Glycerol 3-phosphate in the chloroplast. sn-Glycerol-3-phosphate:NAD+ 2-oxidoreductase (EC 1.1.1.8), encoded by LOC110912773 or lcl_NC_035441.2_prot_XP_021982359.1_2209 or lcl_NC_035447.2_prot_XP_022013269.1_4669 or lcl_NC_035447.2_prot_XP_022013270.1_4670.
- NADP+ + sn-Glycerol 3-phosphate → NADPH + H+, proton + Dihydroxyacetone phosphate in the chloroplast. sn-glycerol-3-phosphate:NADP+ 2-oxidoreductase (EC 1.1.1.94), encoded by GRMZM2G063258_T02.CDS or GRMZM2G063258_T03.CDS or GRMZM2G063258_T05.CDS or GRMZM2G063258_T04.CDS or GRMZM2G063258_T01.CDS. Evidence and GPR from Uniprot or BRENDA

Genes: LOC110912773, lcl_NC_035441.2_prot_XP_021982359.1_2209, lcl_NC_035447.2_prot_XP_022013269.1_4669, lcl_NC_035447.2_prot_XP_022013270.1_4670, GRMZM2G063258_T02.CDS, GRMZM2G063258_T03.CDS, GRMZM2G063258_T05.CDS, GRMZM2G063258_T04.CDS, GRMZM2G063258_T01.CDS